Oscillatoria-nigro-viridis (paromita98/RECONSTRUCTION-OF-GENOME-SCALE-METABOLIC-MODEL): ethanol degradation IV
Organism: an organism or community that the file does not name
30 reactions and 6 genes.

1. hydrogen-peroxide:hydrogen-peroxide oxidoreductase (rxn00006_c0), EC 1.11.1.6, 1.11.1.21
   2 H2O2 → 2 H2O + O2  (cytosol)
   Genes: NC_019729_1_6816612_6815164

2. 2,5-dioxopentanoate:NADP+ 5-oxidoreductase (rxn00196_c0), EC 1.2.1.3, 1.1.1.70
   H2O + NADP + 2,5-Dioxopentanoate ⇌ 2 H+ + 2-Oxoglutarate + NADPH  (cytosol)
   Genes: NC_019729_1_3263747_3262245 or NC_019729_1_6496397_6495135 or NC_019729_1_976207_977715

3. methanol:hydrogen-peroxide oxidoreductase (rxn00427_c0), EC 1.11.1.6, 1.11.1.21
   H2O2 + Methanol → 2 H2O + Formaldehyde  (cytosol)
   Genes: NC_019729_1_6816612_6815164

4. Acetaldehyde:NAD+ oxidoreductase (rxn00506_c0), EC 1.2.1.3, 1.1.1.70
   H2O + NAD + Acetaldehyde → 2 H+ + NADH + Acetate  (cytosol)
   Genes: NC_019729_1_3263747_3262245 or NC_019729_1_6496397_6495135 or NC_019729_1_976207_977715

5. Acetate:CoA ligase (AMP-forming) (rxn00175_c0), EC 6.2.1.1
   ATP + CoA + Acetate → PPi + H+ + AMP + Acetyl-CoA  (cytosol)
   Genes: NC_019729_1_1915215_1913272

6. ATP:acetate adenylyltransferase (rxn00226_c0), EC 6.2.1.1
   ATP + Acetate → PPi + Acetyl adenylate  (cytosol)
   Genes: NC_019729_1_1915215_1913272

7. acetyl adenylate:CoA acetyltransferase (rxn00176_c0), EC 6.2.1.1
   CoA + Acetyl adenylate → H+ + AMP + Acetyl-CoA  (cytosol)
   Genes: NC_019729_1_1915215_1913272

8. 3-aminopropanal:NAD+ oxidoreductase (rxn00653_c0), EC 1.2.1.3, 1.1.1.70
   2 H+ + NADH + beta-Alanine ⇌ H2O + NAD + 3-Aminopropanal  (cytosol)
   Genes: NC_019729_1_3263747_3262245 or NC_019729_1_6496397_6495135 or NC_019729_1_976207_977715

9. D-Glyceraldehyde:NAD+ oxidoreductase (rxn01286_c0), EC 1.2.1.3, 1.1.1.70
   H2O + NAD + D-Glyceraldehyde → 2 H+ + NADH + Glycerate  (cytosol)
   Genes: NC_019729_1_3263747_3262245 or NC_019729_1_6496397_6495135 or NC_019729_1_976207_977715

10. 4-Aminobutyraldehyde:NAD+ oxidoreductase (rxn01459_c0), EC 1.2.1.3, 1.1.1.70
   H2O + NADP + 4-Aminobutanal → 2 H+ + NADPH + GABA  (cytosol)
   Genes: NC_019729_1_3263747_3262245 or NC_019729_1_6496397_6495135 or NC_019729_1_976207_977715

11. 4-aminobutanal:NAD+ 1-oxidoreductase (rxn01851_c0), EC 1.2.1.3, 1.1.1.70
   H2O + NAD + 4-Aminobutanal → 2 H+ + NADH + GABA  (cytosol)
   Genes: NC_019729_1_3263747_3262245 or NC_019729_1_6496397_6495135 or NC_019729_1_976207_977715

12. Hydorogen-peroxide:hydrogen-peroxide oxidoreductase (rxn01932_c0), EC 1.11.1.6
   3 O2 + 2 3-Hydroxyanthranilate → 3 H2O2 + Cinnavalininate  (cytosol)
   Genes: NC_019729_1_6816612_6815164

13. Indole-3-acetaldehyde:NAD+ oxidoreductase (rxn01937_c0), EC 1.2.1.3, 1.1.1.70
   H2O + NAD + Indoleacetaldehyde ⇌ 2 H+ + NADH + Indoleacetate  (cytosol)
   Genes: NC_019729_1_3263747_3262245 or NC_019729_1_6496397_6495135 or NC_019729_1_976207_977715

14. 2-Propyn-1-al:NAD+ oxidoreductase (rxn02106_c0), EC 1.2.1.3, 1.1.1.70
   H2O + NAD + 2-Propyn-1-al ⇌ 2 H+ + NADH + Propynoate  (cytosol)
   Genes: NC_019729_1_3263747_3262245 or NC_019729_1_6496397_6495135 or NC_019729_1_976207_977715

15. D-Glucuronolactone:NAD+ oxidoreductase (rxn02122_c0), EC 1.2.1.3, 1.1.1.70
   2 H2O + NAD + Glucurone → 3 H+ + NADH + D-Glucarate  (cytosol)
   Genes: NC_019729_1_3263747_3262245 or NC_019729_1_6496397_6495135 or NC_019729_1_976207_977715

16. 4-Trimethylammoniobutanal:NAD+ 1-oxidoreductase (rxn02350_c0), EC 1.2.1.47
   H2O + NAD + 4-Trimethylammoniobutanal ⇌ 2 H+ + NADH + gamma-butyrobetaine  (cytosol)
   Genes: NC_019729_1_3263747_3262245 or NC_019729_1_6496397_6495135 or NC_019729_1_976207_977715

17. 3,4-Dihydroxyphenylacetaldehyde:NAD+ oxidoreductase (rxn02364_c0), EC 1.2.1.3, 1.1.1.70
   H2O + NAD + Protocatechuatealdehyde ⇌ 2 H+ + NADH + Homoprotocatechuate  (cytosol)
   Genes: NC_019729_1_3263756_3262269 or NC_019729_1_6496397_6495135 or NC_019729_1_976207_977715

18. (S)-Methylmalonate semialdehyde:NAD+ oxidoreductase (rxn02729_c0), EC 1.2.1.3, 1.1.1.70
   H2O + NAD + 3-Oxo-2-methylpropanoate ⇌ 2 H+ + NADH + Methylmalonate  (cytosol)
   Genes: NC_019729_1_3263747_3262245 or NC_019729_1_6496397_6495135 or NC_019729_1_976207_977715

19. Imidazole acetaldehyde:NAD+ oxidoreductase (rxn02853_c0), EC 1.2.1.3, 1.1.1.70
   H2O + NAD + Imidazole acetaldehyde ⇌ 2 H+ + NADH + 4-Imidazoleacetate  (cytosol)
   Genes: NC_019729_1_3263747_3262245 or NC_019729_1_6496397_6495135 or NC_019729_1_976207_977715

20. 3alpha,7alpha-Dihydroxy-5beta-cholestan-26-al:NAD+ oxidoreductase (rxn03106_c0), EC 1.2.1.3, 1.1.1.70
   H2O + NAD + 3alpha,7alpha-Dihydroxy-5beta-cholestan-26-al ⇌ 2 H+ + NADH + 3alpha,7alpha-Dihydroxy-5beta-cholestanate  (cytosol)
   Genes: NC_019729_1_3263747_3262245 or NC_019729_1_6496397_6495135 or NC_019729_1_976207_977715

21. 3,4-Dihydroxymandelaldehyde:NAD+ oxidoreductase (rxn03335_c0), EC 1.2.1.3, 1.1.1.70
   H2O + NAD + 3,4-Dihydroxymandelaldehyde ⇌ 2 H+ + NADH + Dihydroxymandelic acid  (cytosol)
   Genes: NC_019729_1_3263747_3262245 or NC_019729_1_6496397_6495135 or NC_019729_1_976207_977715

22. 3-Methoxy-4-hydroxyphenylglycolaldehyde:NAD+ oxidoreductase (rxn03343_c0), EC 1.2.1.3, 1.1.1.70
   H2O + NAD + 3-Methoxy-4-hydroxyphenylglycolaldehyde ⇌ 2 H+ + NADH + Vanillylmandelic acid  (cytosol)
   Genes: NC_019729_1_3263747_3262245 or NC_019729_1_6496397_6495135 or NC_019729_1_976207_977715

23. 5-Hydroxyindoleacetaldehyde:NAD+ oxidoreductase (rxn03354_c0), EC 1.2.1.3, 1.1.1.70
   H2O + NAD + 5-Hydroxyindoleacetaldehyde ⇌ 2 H+ + NADH + 5-Hydroxyindoleacetate  (cytosol)
   Genes: NC_019729_1_3263747_3262245 or NC_019729_1_6496397_6495135 or NC_019729_1_976207_977715

24. N4-Acetylaminobutanal:NAD+ oxidoreductase (rxn03423_c0), EC 1.2.1.3, 1.1.1.70
   H2O + NAD + N4-Acetylaminobutanal ⇌ 2 H+ + NADH + 4-Acetamidobutanoate  (cytosol)
   Genes: NC_019729_1_3263747_3262245 or NC_019729_1_6496397_6495135 or NC_019729_1_976207_977715

25. Chloroacetaldehyde:NAD+ oxidoreductase (rxn03598_c0), EC 1.2.1.3, 1.1.1.70
   H2O + NAD + 2-Chloroethanal ⇌ 2 H+ + NADH + Chloroacetic acid  (cytosol)
   Genes: NC_019729_1_3263747_3262245 or NC_019729_1_6496397_6495135 or NC_019729_1_976207_977715

26. Aldehyde:NAD+ oxidoreductase (rxn04234_c0), EC 1.2.1.3, 1.1.1.70
   H2O + NAD + Perillaldehyde ⇌ 2 H+ + NADH + Perillic acid  (cytosol)
   Genes: NC_019729_1_3263747_3262245 or NC_019729_1_6496397_6495135 or NC_019729_1_976207_977715

27. 1-octanal dehydrogenase (NAD+) (rxn09975_c0), EC 1.2.1.3, 1.1.1.70
   H2O + NAD + octanal ⇌ 2 H+ + NADH + octanoate  (cytosol)
   Genes: NC_019729_1_3263747_3262245 or NC_019729_1_6496397_6495135 or NC_019729_1_976207_977715

28. fatty aldehyde dehydrogenase (rxn19124_c0), EC 1.2.1.3, 1.1.1.70
   H2O + NAD + 1-Octanal ⇌ 2 H+ + NADH + octanoate  (cytosol)
   Genes: NC_019729_1_3263747_3262245 or NC_019729_1_6496397_6495135 or NC_019729_1_976207_977715

29. Hydorogen-peroxide:hydrogen-peroxide oxidoreductase (rxn11962_c0), EC 1.11.1.6, 1.11.1.21
   4 O2 + 2 3-Hydroxyanthranilate → 2 H+ + 2 H2O2 + 2 O2- + Cinnavalininate  (cytosol)
   Genes: NC_019729_1_6816612_6815164

30. 3-Butyn-1-al:NAD+ oxidoreductase (rxn33160_c0), EC 1.2.1.3, 1.1.1.70
   H2O + NAD + 3-Butyn-1-al ⇌ 2 H+ + NADH + 3-Butynoate  (cytosol)
   Genes: NC_019729_1_3263747_3262245 or NC_019729_1_6496397_6495135 or NC_019729_1_976207_977715

Genes: NC_019729_1_6816612_6815164, NC_019729_1_1915215_1913272, NC_019729_1_3263747_3262245, NC_019729_1_6496397_6495135, NC_019729_1_976207_977715, NC_019729_1_3263756_3262269